Inorganic Ion Transport and Metabolism in an organism or community that the file does not name
Subsystem of 1114 (emmaatlls/git_repository_emma), a genome-scale metabolic model of an organism or community that the file does not name. It holds 45 reactions and 38 genes.
The model file names no subsystems; reactions are grouped by the subsystem or pathway that their identifiers have in BiGG, VMH, KEGG or MetaCyc, so a group may be only a fragment of its pathway.

1. Cuprous Oxidase (Cu+1), EC 1.16.3
   4 Cu+ + 4 H+ + O2 → 4 Copper + 2 H2O  (periplasm)
   Genes: OCMEHE_02189

2. Copper (Cu+2) ABC transporter (periplasm), EC 3.6.3.4
   ATP [cytosol] + Copper [cytosol] + H2O [cytosol] → ADP [cytosol] + Copper [periplasm] + H+ [cytosol] + Phosphate [cytosol]
   Genes: OCMEHE_02412

3. FMNH2-dependent monooxygenase, EC 1.14.14.5
   Reduced FMN + Isethionic acid + O2 → FMN C17H19N4O9P + Glycolaldehyde + H2O + H+ + Sulfite  (cytosol)
   Genes: OCMEHE_00366 or OCMEHE_02066 or OCMEHE_02697

4. FMNH2-dependent monooxygenase (methanesulfonate), EC 1.14.14.34, 1.14.14.5
   Reduced FMN + Methanesulfonate + O2 → Formaldehyde + FMN C17H19N4O9P + H2O + H+ + Sulfite  (cytosol)
   Genes: OCMEHE_02697

5. FMNH2-dependent monooxygenase (ethanesulfonate)
   Ethanesulfonate + Reduced FMN + O2 → Acetaldehyde + FMN C17H19N4O9P + H2O + H+ + Sulfite  (cytosol)
   Genes: OCMEHE_02697

6. FMNH2-dependent monooxygenase (butanesulfonate), EC 1.14.14.5
   Butanesulfonate + Reduced FMN + O2 → Butanal + FMN C17H19N4O9P + H2O + H+ + Sulfite  (cytosol)
   Genes: OCMEHE_02697

7. FMNH2-dependent monooxygenase (sulfoacetate)
   Reduced FMN + O2 + Sulfoacetate → FMN C17H19N4O9P + Glyoxylate + H2O + H+ + Sulfite  (cytosol)
   Genes: OCMEHE_02697

8. Iron transport from ferric-dicitrate via ABC system (periplasm)
   ATP [cytosol] + Fe(III)dicitrate [periplasm] + H2O [cytosol] → ADP [cytosol] + 2 Citrate [cytosol] + Iron (Fe3+) [cytosol] + H+ [cytosol] + Phosphate [cytosol]
   Genes: OCMEHE_01967 or (OCMEHE_01968 and OCMEHE_01969 and OCMEHE_02733)

9. Enterochelin transport (secretion periplasm)
   Enterochelin [periplasm] + H+ [periplasm] → Enterochelin [extracellular space] + H+ [cytosol]

10. Hydrogen sulfide oxidation
   Hydrogen sulfide + 2 O2 → 2 H+ + Sulfate  (cytosol)
   Genes: none (spontaneous)

11. Mercury (Hg+2) ABC transporter (periplasm)
   ATP [cytosol] + H2O [cytosol] + Mercury charged 2 [cytosol] → ADP [cytosol] + H+ [cytosol] + Mercury charged 2 [periplasm] + Phosphate [cytosol]
   Genes: OCMEHE_02412

12. Mercury (Hg+2) transport out via proton antiport (periplasm)
   H+ [periplasm] + Mercury charged 2 [cytosol] → H+ [cytosol] + Mercury charged 2 [periplasm]
   Genes: OCMEHE_00144

13. Magnesium (Mg+2) ABC transporter (ubtake, periplasm), EC 3.6.3.2
   ATP [cytosol] + H2O [cytosol] + Magnesium [periplasm] → ADP [cytosol] + H+ [cytosol] + Magnesium [cytosol] + Phosphate [cytosol]
   Genes: OCMEHE_00184

14. Sodium proton antiporter (H:NA is 2) (periplasm)
   2 H+ [periplasm] + Sodium [cytosol] → 2 H+ [cytosol] + Sodium [periplasm]
   Genes: OCMEHE_02293 or OCMEHE_02866

15. Ammonia reversible transport (periplasm)
   Ammonium [periplasm] ⇌ Ammonium [cytosol]
   Genes: none (spontaneous)

16. Nitrate transport in via nitrite antiport (periplasm)
   Nitrite [cytosol] + Nitrate [periplasm] → Nitrite [periplasm] + Nitrate [cytosol]
   Genes: OCMEHE_02001

17. O2 transport via diffusion (periplasm)
   O2 [periplasm] ⇌ O2 [cytosol]
   Genes: none (spontaneous)

18. Phosphate transport via ABC system (uptake, periplasm), EC 3.6.3.27
   ATP [cytosol] + H2O [cytosol] + Phosphate [periplasm] → ADP [cytosol] + H+ [cytosol] + 2 Phosphate [cytosol]
   Genes: OCMEHE_01541

19. Salmochelin S4 Fe III transport via ABC system periplasm
   ATP [cytosol] + H2O [cytosol] + Salmochelin-S4-Fe-III [periplasm] → ADP [cytosol] + H+ [cytosol] + Phosphate [cytosol] + Salmochelin-S4-Fe-III [cytosol]
   Genes: OCMEHE_00146 and OCMEHE_00147 and OCMEHE_00148

20. Salmochelin S4 Fe III reduction Fe III unloading
   Reduced FMN + 2 Salmochelin-S4-Fe-III → 2 Fe2+ + FMN C17H19N4O9P + 4 H+ + 2 Salmochelin-S4  (cytosol)

21. Iron (Fe+2) transport out via proton antiport (periplasm)
   Fe2+ [cytosol] + H+ [periplasm] → Fe2+ [periplasm] + H+ [cytosol]
   Genes: OCMEHE_00144

22. Ferroxidase, EC 1.16.3.1
   4 Fe2+ + 4 H+ + O2 → 4 Iron (Fe3+) + 2 H2O  (periplasm)
   Genes: OCMEHE_02189

23. Iron (III) transport via ABC system (periplasm to cytoplasm), EC 3.6.3.30
   ATP [cytosol] + Iron (Fe3+) [periplasm] + H2O [cytosol] → ADP [cytosol] + Iron (Fe3+) [cytosol] + H+ [cytosol] + Phosphate [cytosol]
   Genes: OCMEHE_02742

24. Salmochelin S4 transport secretion periplasm
   H+ [periplasm] + Salmochelin-S4 [periplasm] → H+ [cytosol] + Salmochelin-S4 [extracellular space]

25. Selenatenate transport via ABC system (periplasm)
   ATP [cytosol] + H2O [cytosol] + Selenate [periplasm] → ADP [cytosol] + H+ [cytosol] + Phosphate [cytosol] + Selenate [cytosol]
   Genes: OCMEHE_00260 or (OCMEHE_02816 and OCMEHE_02817 and OCMEHE_02818)

26. Selenate reductase
   Menaquinol 8 + Selenate → H2O + Menaquinone 8 + Selenite  (cytosol)
   Genes: OCMEHE_01875

27. Thiosulfate transport via ABC system (periplasm), EC 3.6.3.25
   ATP [cytosol] + H2O [cytosol] + Thiosulfate [periplasm] → ADP [cytosol] + H+ [cytosol] + Phosphate [cytosol] + Thiosulfate [cytosol]
   Genes: OCMEHE_00260 or OCMEHE_03004

28. Cadmium (Cd+2) ABC transporter (periplasm), EC 3.6.3.3, 3.6.3.46
   ATP [cytosol] + Cadmium [cytosol] + H2O [cytosol] → ADP [cytosol] + Cadmium [periplasm] + H+ [cytosol] + Phosphate [cytosol]
   Genes: OCMEHE_02412

29. Cadmium (+2) transport in via permease (no H+)
   Cadmium [periplasm] → Cadmium [cytosol]

30. Cadmium (Cd+2) transport out via proton antiport (periplasm)
   Cadmium [cytosol] + H+ [periplasm] → Cadmium [periplasm] + H+ [cytosol]
   Genes: OCMEHE_00144

31. Cobalt (Co+2) ABC transporter (periplasm)
   ATP [cytosol] + Co2+ [cytosol] + H2O [cytosol] → ADP [cytosol] + Co2+ [periplasm] + H+ [cytosol] + Phosphate [cytosol]
   Genes: OCMEHE_02412

32. Cobalt II transport via ABC system periplasm I
   ATP [cytosol] + Co2+ [periplasm] + H2O [cytosol] → ADP [cytosol] + Co2+ [cytosol] + H+ [cytosol] + Phosphate [cytosol]
   Genes: OCMEHE_02733

33. Cobalt (Co+2) transport out via proton antiport (periplasm)
   Co2+ [cytosol] + H+ [periplasm] → Co2+ [periplasm] + H+ [cytosol]
   Genes: OCMEHE_00144

34. Potassium ABC transporter (periplasm), EC 3.6.3.10, 3.6.3.12
   ATP [cytosol] + H2O [cytosol] + Potassium [periplasm] → ADP [cytosol] + H+ [cytosol] + Potassium [cytosol] + Phosphate [cytosol]
   Genes: OCMEHE_02553 or OCMEHE_02556 or (OCMEHE_02555 and OCMEHE_02556)

35. Potassium transport out via proton antiport (periplasm)
   H+ [periplasm] + Potassium [cytosol] → H+ [cytosol] + Potassium [periplasm]
   Genes: OCMEHE_01807

36. Potassium transport in via proton symport (periplasm)
   H+ [periplasm] + Potassium [periplasm] → H+ [cytosol] + Potassium [cytosol]
   Genes: OCMEHE_00713

37. Manganese (Mn+2) transport out via proton antiport (periplasm)
   H+ [periplasm] + Manganese [cytosol] → H+ [cytosol] + Manganese [periplasm]
   Genes: OCMEHE_00144

38. Manganese Mn2 transport via ABC system periplasm, EC 3.6.3.35
   ATP [cytosol] + H2O [cytosol] + Manganese [periplasm] → ADP [cytosol] + H+ [cytosol] + Manganese [cytosol] + Phosphate [cytosol]
   Genes: OCMEHE_02742

39. Nickle (Ni+2) ABC transporter (periplasm), EC 3.6.3.24
   ATP [cytosol] + H2O [cytosol] + Nickel [cytosol] → ADP [cytosol] + H+ [cytosol] + Nickel [periplasm] + Phosphate [cytosol]
   Genes: OCMEHE_02412

40. Nickel transport via ABC system (uptake, periplasm), EC 3.6.3.24
   ATP [cytosol] + H2O [cytosol] + Nickel [periplasm] → ADP [cytosol] + H+ [cytosol] + Nickel [cytosol] + Phosphate [cytosol]
   Genes: OCMEHE_01149 or OCMEHE_02733 or (OCMEHE_00175 and OCMEHE_01149) or (OCMEHE_00175 and OCMEHE_00477 and OCMEHE_01149) or (OCMEHE_00231 and OCMEHE_00362 and OCMEHE_00363)

41. Nickle (Ni+2) transport out via proton antiport (periplasm)
   H+ [periplasm] + Nickel [cytosol] → H+ [cytosol] + Nickel [periplasm]
   Genes: OCMEHE_00144

42. Zinc (Zn+2) ABC transporter, efflux (periplasm), EC 3.6.3.5
   ATP [cytosol] + H2O [cytosol] + Zinc [cytosol] → ADP [cytosol] + H+ [cytosol] + Phosphate [cytosol] + Zinc [periplasm]
   Genes: OCMEHE_02412

43. Zinc (Zn+2) transport via ABC system (periplasm), EC 3.6.3.5
   ATP [cytosol] + H2O [cytosol] + Zinc [periplasm] → ADP [cytosol] + H+ [cytosol] + Phosphate [cytosol] + Zinc [cytosol]
   Genes: OCMEHE_00329 or OCMEHE_00988 or OCMEHE_02742

44. Zinc (Zn+2) transport out via proton antiport (periplasm)
   H+ [periplasm] + Zinc [cytosol] → H+ [cytosol] + Zinc [periplasm]
   Genes: OCMEHE_00144

Boundary reactions, extracellular space, both ways: Selenite.